One carbon pool by folate in an organism or community that the file does not name
Subsystem of Lu2021-Genome scale metabolic models for yeast species of clade Pichiaceae (rpazuki/Organisms-Of-Interest), a genome-scale metabolic model of an organism or community that the file does not name. It holds 24 reactions and 15 genes.

reaction | equation | compartment | EC | gene rule | PMID
r_0084: 5-formethyltetrahydrofolate cyclo-ligase | 5-formyltetrahydrofolic acid + ATP => 5,10-methenyl-THF + ADP + phosphate | cytoplasm | 6.3.3.2 | YER183C [Komagataella_pastoris@Seq_2402] | -
r_0725: methenyltetrahydrofolate cyclohydrolase | 5,10-methenyl-THF + H2O <=> 10-formyl-THF + H+ | cytoplasm | 1.5.1.5, 3.5.4.9, 6.3.4.3 | YBR084W [Komagataella_pastoris@Seq_2357] or YBR084W [Komagataella_pastoris@Seq_3637] | -
r_0446: formate-tetrahydrofolate ligase | ATP + formate + THF <=> 10-formyl-THF + ADP + phosphate | cytoplasm | 1.5.1.5, 3.5.4.9, 6.3.4.3 | YBR084W [Komagataella_pastoris@Seq_2357] or YBR084W [Komagataella_pastoris@Seq_3637] | 10871621, 1916088, 8852837
r_0499: glycinamide ribotide transformylase | 10-formyl-THF + 5-phospho-ribosyl-glycineamide => 5'-phosphoribosyl-N-formylglycineamide + H+ + THF | cytoplasm | 2.1.2.2 | YDR408C [Komagataella_pastoris@Seq_53] | -
r_0502: glycine hydroxymethyltransferase | L-serine + THF <=> 5,10-methylenetetrahydrofolate + H2O + L-glycine | cytoplasm | 2.1.2.1 | YBR263W [Komagataella_pastoris@Seq_284] or YBR263W [Komagataella_pastoris@Seq_3848] | 8852837
r_0080: 5,10-methylenetetrahydrofolate reductase (NADPH) | 5,10-methylenetetrahydrofolate + 2 H+ + NADPH => 5-methyltetrahydrofolate + NADP(+) | cytoplasm | 1.5.1.20 | YGL125W [Komagataella_pastoris@Seq_3699] or YPL023C [Komagataella_pastoris@Seq_3912] | 21623372
r_0732: methylenetetrahydrofolate dehydrogenase (NADP) | 5,10-methylenetetrahydrofolate + NADP(+) <=> 5,10-methenyl-THF + NADPH | cytoplasm | 1.5.1.5, 3.5.4.9, 6.3.4.3 | YBR084W [Komagataella_pastoris@Seq_2357] or YBR084W [Komagataella_pastoris@Seq_3637] | -
r_0731: methylenetetrahydrofolate dehydrogenase (NAD) | 5,10-methylenetetrahydrofolate + NAD => 5,10-methenyl-THF + NADH | cytoplasm | 1.5.1.15 | YKR080W [Komagataella_pastoris@Seq_261] | -
r_1045: thymidylate synthase | 5,10-methylenetetrahydrofolate + dUMP => dihydrofolic acid + dTMP | cytoplasm | 2.1.1.45 | YOR074C [Komagataella_pastoris@Seq_4611] | -
r_0912: phosphoribosylaminoimidazolecarboxamide formyltransferase | 10-formyl-THF + AICAR <=> phosphoribosyl-formamido-carboxamide + THF | cytoplasm | 2.1.2.3, 3.5.4.10 | YMR120C [Komagataella_pastoris@Seq_2185] | -
r_0570: inosine monophosphate cyclohydrolase | phosphoribosyl-formamido-carboxamide <=> H2O + IMP | cytoplasm | 2.1.2.3, 3.5.4.10 | YMR120C [Komagataella_pastoris@Seq_2185] | -
r_0447: formate-tetrahydrofolate ligase | ATP + formate + THF <=> 10-formyl-THF + ADP + phosphate | mitochondrion | 1.5.1.5, 3.5.4.9, 6.3.4.3 | YBR084W [Komagataella_pastoris@Seq_2357] or YBR084W [Komagataella_pastoris@Seq_3637] | 10871621, 1916088, 8852837
r_0724: methenyltetrahydrifikate cyclohydrolase | 5,10-methenyl-THF + H2O <=> 10-formyl-THF + H+ | mitochondrion | 1.5.1.5, 3.5.4.9, 6.3.4.3 | YBR084W [Komagataella_pastoris@Seq_2357] or YBR084W [Komagataella_pastoris@Seq_3637] | -
r_0728: methionyl-tRNA formyltransferase | 10-formyl-THF + Met-tRNA(Met) => fMet-tRNA(fMet) + H+ + THF | mitochondrion | 2.1.2.9 | YBL013W [Komagataella_pastoris@Seq_3747] | -
r_0501: glycine cleavage system | L-glycine + NAD + THF => 5,10-methylenetetrahydrofolate + ammonium + CO2 + NADH | mitochondrion | 1.4.4.2, 1.8.1.4, 2.1.2.10 | YAL044C [Komagataella_pastoris@Seq_2805] and YFL018C [Komagataella_pastoris@Seq_3426] and YMR189W [Komagataella_pastoris@Seq_38] | -
r_0503: glycine hydroxymethyltransferase | L-serine + THF <=> 5,10-methylenetetrahydrofolate + H2O + L-glycine | mitochondrion | 2.1.2.1 | YBR263W [Komagataella_pastoris@Seq_284] or YBR263W [Komagataella_pastoris@Seq_3848] | 22672422, 8852837
r_0733: methylenetetrahydrofolate dehydrogenase (NADP) | 5,10-methylenetetrahydrofolate + NADP(+) <=> 5,10-methenyl-THF + NADPH | mitochondrion | 1.5.1.5, 3.5.4.9, 6.3.4.3 | YBR084W [Komagataella_pastoris@Seq_2357] or YBR084W [Komagataella_pastoris@Seq_3637] | 10871621, 1916088, 8852837
r_1030: tetrahydrofolate aminomethyltransferase | 5,10-methenyl-THF + H2O => 5-formyltetrahydrofolic acid + H+ | mitochondrion | 1.4.4.2, 1.8.1.4, 2.1.2.10 | YAL044C [Komagataella_pastoris@Seq_2805] and YFL018C [Komagataella_pastoris@Seq_3426] and YMR189W [Komagataella_pastoris@Seq_38] | -
r_0504: glycine-cleavage complex (lipoamide) | H+ + L-glycine + lipoamide => CO2 + S(8)-aminomethyldihydrolipoamide | mitochondrion | 1.4.4.2, 1.8.1.4, 2.1.2.10 | YAL044C [Komagataella_pastoris@Seq_2805] and YFL018C [Komagataella_pastoris@Seq_3426] and YMR189W [Komagataella_pastoris@Seq_38] | -
r_0509: glycine-cleavage system (lipoamide) | S(8)-aminomethyldihydrolipoamide + THF => 5,10-methylenetetrahydrofolate + ammonium + dihydrolipoamide | mitochondrion | 1.4.4.2, 1.8.1.4, 2.1.2.10 | YAL044C [Komagataella_pastoris@Seq_2805] and YFL018C [Komagataella_pastoris@Seq_3426] and YMR189W [Komagataella_pastoris@Seq_38] | -
r_0505: glycine-cleavage complex (lipoamide) | dihydrolipoamide + NAD => H+ + lipoamide + NADH | mitochondrion | 1.2.4.2, 1.4.4.2, 1.8.1.4, 2.1.2.10, 2.3.1.61 | YDR148C [Komagataella_pastoris@Seq_1103] and YFL018C [Komagataella_pastoris@Seq_3426] and YIL125W [Komagataella_pastoris@Seq_2924] | -
r_0506: glycine-cleavage complex (lipoylprotein) | H+ + L-glycine + lipoylprotein => CO2 + S(8)-aminomethyldihydrolipoylprotein | mitochondrion | 1.4.4.2, 1.8.1.4, 2.1.2.10 | YAL044C [Komagataella_pastoris@Seq_2805] and YFL018C [Komagataella_pastoris@Seq_3426] and YMR189W [Komagataella_pastoris@Seq_38] | -
r_0507: glycine-cleavage complex (lipoylprotein) | S(8)-aminomethyldihydrolipoylprotein + THF => 5,10-methylenetetrahydrofolate + ammonium + dihydrolipoylprotein | mitochondrion | 1.4.4.2, 1.8.1.4, 2.1.2.10 | YAL044C [Komagataella_pastoris@Seq_2805] and YFL018C [Komagataella_pastoris@Seq_3426] and YMR189W [Komagataella_pastoris@Seq_38] | -
r_0508: glycine-cleavage complex (lipoylprotein) | dihydrolipoylprotein + NAD => H+ + lipoylprotein + NADH | mitochondrion | 1.4.4.2, 1.8.1.4, 2.1.2.10 | YAL044C [Komagataella_pastoris@Seq_2805] and YFL018C [Komagataella_pastoris@Seq_3426] and YMR189W [Komagataella_pastoris@Seq_38] | -

Genes: YGL125W, YPL023C, YER183C, YBR084W, YDR408C, YAL044C, YFL018C, YMR189W, YBR263W, YDR148C, YIL125W, YMR120C, YBL013W, YKR080W, YOR074C